Methane metabolism in Tannerella forsythia (strain ATCC 43037 / JCM 10827 / FDC 338)
Subsystem of Path2Models BMID000000140859, a genome-scale metabolic model of Tannerella forsythia (strain ATCC 43037 / JCM 10827 / FDC 338). It holds 19 reactions and 32 genes.
The model assigns no subsystems; reactions are grouped by the KEGG pathway of their KEGG reaction, so a group may be only a fragment of its pathway. Arrows are two-way because the pipeline did not curate directions.

- D-fructofuranose 1,6-bisphosphate(4-) ⇌ D-glyceraldehyde 3-phosphate + glycerone phosphate in the intracellular. D-fructose-1,6-bisphosphate D-glyceraldehyde-3-phosphate-lyase (glycerone-phosphate-forming) (EC 4.1.2.13), encoded by BFO_RS13750 or MetaCyc_GHRQ_3173_MONOMER. KEGG R01068, R01070.
- H(+) + D-fructofuranose 1,6-bisphosphate(4-) + ADP ⇌ ATP + beta-D-fructofuranose 6-phosphate(2-) in the intracellular. ATP:D-fructose-6-phosphate 1-phosphotransferase (EC 2.7.1.11), encoded by BFO_RS04795 or pfkA or MetaCyc_GHRQ_1093_MONOMER or MetaCyc_GHRQ_1155_MONOMER. KEGG R00756, R04779.
- H2O + D-fructofuranose 1,6-bisphosphate(4-) ⇌ beta-D-fructofuranose 6-phosphate(2-) + phosphate in the intracellular. D-Fructose-1,6-bisphosphate 1-phosphohydrolase (EC 3.1.3.11), encoded by BFO_RS04795 or pfkA or MetaCyc_GHRQ_43_MONOMER. KEGG R00762, R04780.
- H(+) + NADH(2-) + oxaloacetate ⇌ NAD(+) + (S)-malate in the intracellular. (S)-malate:NAD+ oxidoreductase (EC 1.1.1.299, 1.1.1.37, 1.1.1.38), encoded by BFO_RS02300 or MetaCyc_GHRQ_514_MONOMER. KEGG R00342.
- H(+) + NADH(2-) + 3-phospho-hydroxypyruvate ⇌ 3-phospho-D-glycerate + NAD(+) in the intracellular. 3-Phospho-D-glycerate:NAD+ 2-oxidoreductase (EC 1.1.1.95), encoded by BFO_RS00890. KEGG R01513.
- 3-phospho-D-glycerate ⇌ 2-phospho-D-glycerate in the intracellular. 2-Phospho-D-glycerate 2,3-phosphomutase (EC 5.4.2.1, 5.4.2.4), encoded by gpmI or BFO_RS13030 or MetaCyc_GHRQ_708_MONOMER. KEGG R01518.
- H2O + phosphoenolpyruvate ⇌ 2-phospho-D-glycerate in the intracellular. 2-phospho-D-glycerate hydro-lyase (phosphoenolpyruvate-forming) (EC 4.2.1.11), encoded by eno or MetaCyc_GHRQ_2063_MONOMER. KEGG R00658.
- 2-oxoglutarate + O-phospho-L-serine ⇌ 3-phospho-hydroxypyruvate + L-glutamate in the intracellular. 3-Phosphoserine:2-oxoglutarate aminotransferase (EC 2.6.1.52), encoded by serC or MetaCyc_GHRQ_192_MONOMER. KEGG R04173.
- CoA + acetyl phosphate(2-) ⇌ acetyl-CoA(4-) + phosphate in the intracellular. acetyl-CoA:phosphate acetyltransferase (EC 2.3.1.8), encoded by pta or MetaCyc_GHRQ_1344_MONOMER. KEGG R00230.
- diphosphate(3-) + AMP + acetyl-CoA(4-) ⇌ CoA + acetate + ATP in the intracellular. Acetate:CoA ligase (AMP-forming) (EC 6.2.1.1), encoded by BFO_RS00805. KEGG R00235.
- acetyl phosphate(2-) + ADP ⇌ acetate + ATP in the intracellular. ATP:acetate phosphotransferase (EC 2.7.2.1, 2.7.2.15), encoded by BFO_RS05825 or MetaCyc_GHRQ_1343_MONOMER. KEGG R00315.
- H(+) + CO(2) + reduced ferredoxin + acetyl-CoA(4-) ⇌ CoA + oxidized ferredoxin + pyruvate in the intracellular. pyruvate:ferredoxin 2-oxidoreductase (CoA-acetylating) (EC 1.2.7.-, 1.2.7.1), encoded by hpdB or lpdA or nifJ or MetaCyc_GHRQ_2972_MONOMER. KEGG R01196.
- H2O + pyruvate + ATP ⇌ 2 H(+) + AMP + phosphoenolpyruvate + phosphate in the intracellular. ATP:pyruvate,water phosphotransferase (EC 2.7.9.2), encoded by pyk or MetaCyc_GHRQ_2824_MONOMER. KEGG R00199.
- H(+) + oxaloacetate + phosphate ⇌ CO(2) + H2O + phosphoenolpyruvate in the intracellular. phosphate:oxaloacetate carboxy-lyase (adding phosphate;phosphoenolpyruvate-forming) (EC 4.1.1.31), encoded by pckA. KEGG R00345.
- formaldehyde + glutathione ⇌ S-(hydroxymethyl)glutathione(1-) in the intracellular. S-(hydroxymethyl)glutathione synthase (EC 4.4.1.22), no gene assigned. KEGG R06982.
- H2O + O-phospho-L-serine ⇌ L-serine + phosphate in the intracellular. O-phospho-L-serine phosphohydrolase (EC 3.1.3.2, 3.1.3.26, 3.1.3.3, 3.1.3.8), no gene assigned. KEGG R00582.
- (6R)-5,10-methylenetetrahydrofolate + H2O + glycine ⇌ L-serine + (6S)-5,6,7,8-tetrahydrofolate in the intracellular. 5,10-Methylenetetrahydrofolate:glycine hydroxymethyltransferase (EC 2.1.2.1), encoded by glyA or gcvT or MetaCyc_GHRQ_1919_MONOMER. KEGG R00945.
- H2O + glycine + 5,10-methylenetetrahydromethanopterin(3-) ⇌ L-serine + 5,6,7,8-tetrahydromethanopterin(3-) in the intracellular. 5,10-methylenetetrahydromethanopterin:glycine hydroxymethyltransferase (EC 2.1.2.-, 2.1.2.1), encoded by glyA. KEGG R09099.
- L-serine + glyoxylate ⇌ glycine + 3-hydroxypyruvate in the intracellular. L-Serine:glyoxylate aminotransferase (EC 2.6.1.45), encoded by glyA. KEGG R00588.